One subsystem of Model Exported from COBRA Toolbox (emilpaulitz/PCM), a genome-scale metabolic model of an organism or community that the file does not name: 19 reactions and 11 genes.

1. S-adenosyl-L-methionine:L-histidine N-methyltransferase
   L-Histidine + S-Adenosylmethionine => H+, proton + N(pi)-Methyl-L-histidine + Adenosylhomocysteine  (chloroplast)
   Genes: ATShahdara_1G57810
   Note: Imported from aragem model, gpr from Uniprot

2. 1-(5-phospho-D-ribosyl)-ATP:diphosphate phospho-alpha-D-ribosyl-transferase (reversible), EC 2.4.2.17
   Adenosine 5-triphosphate + 6 H+, proton + 5-Phosphoribosyl 1-pyrophosphate => Diphosphate, Pyrophosphate + 1-(5-Phospho-D-ribosyl)-ATP  (chloroplast)
   Genes: ATShahdara_1G18540

3. 1-(5-phospho-D-ribosyl)-ATP:diphosphate phospho-alpha-D-ribosyl-transferase, EC 2.4.2.17
   Diphosphate, Pyrophosphate + 1-(5-Phospho-D-ribosyl)-ATP => Adenosine 5-triphosphate + 6 H+, proton + 5-Phosphoribosyl 1-pyrophosphate  (chloroplast)
   Genes: ATShahdara_1G18540

4. 1-(5-phospho-D-ribosyl)-ATP:diphosphate phospho-alpha-D-ribosyl-transferase (reversible), EC 2.4.2.17
   Adenosine 5-triphosphate + 6 H+, proton + 5-Phosphoribosyl 1-pyrophosphate => Diphosphate, Pyrophosphate + 1-(5-Phospho-D-ribosyl)-ATP  (chloroplast)
   Genes: ATShahdara_1G52400

5. 1-(5-phospho-D-ribosyl)-ATP:diphosphate phospho-alpha-D-ribosyl-transferase, EC 2.4.2.17
   Diphosphate, Pyrophosphate + 1-(5-Phospho-D-ribosyl)-ATP => Adenosine 5-triphosphate + 6 H+, proton + 5-Phosphoribosyl 1-pyrophosphate  (chloroplast)
   Genes: ATShahdara_1G52400

6. 5-Amino-2-oxopentanoate:2-oxoglutarate aminotransferase, EC 2.6.1.9
   alpha-Ketoglutarate, 2-Oxoglutarate + H+, proton + L-Histidinol phosphate => Glutamate + 3-(Imidazol-4-yl)-2-oxopropyl phosphate  (chloroplast)
   Genes: ATShahdara_1G64260

7. 5-Amino-2-oxopentanoate:2-oxoglutarate aminotransferase (reversible), EC 2.6.1.9
   Glutamate + 3-(Imidazol-4-yl)-2-oxopropyl phosphate => alpha-Ketoglutarate, 2-Oxoglutarate + H+, proton + L-Histidinol phosphate  (chloroplast)
   Genes: ATShahdara_1G64260

8. 5-Amino-2-oxopentanoate:2-oxoglutarate aminotransferase, EC 2.6.1.9
   alpha-Ketoglutarate, 2-Oxoglutarate + H+, proton + L-Histidinol phosphate => Glutamate + 3-(Imidazol-4-yl)-2-oxopropyl phosphate  (chloroplast)
   Genes: ATShahdara_5G18650

9. 5-Amino-2-oxopentanoate:2-oxoglutarate aminotransferase (reversible), EC 2.6.1.9
   Glutamate + 3-(Imidazol-4-yl)-2-oxopropyl phosphate => alpha-Ketoglutarate, 2-Oxoglutarate + H+, proton + L-Histidinol phosphate  (chloroplast)
   Genes: ATShahdara_5G18650

10. L-histidinol-phosphate phosphohydrolase, EC 3.1.3.15
   H2O, water + L-Histidinol phosphate => Orthophosphate + 2 H+, proton + L-histidinol  (chloroplast)

11. Phosphoribosyl-ATP pyrophosphohydrolase, EC 3.6.1.31
   H2O, water + 1-(5-Phospho-D-ribosyl)-ATP => Diphosphate, Pyrophosphate + 3 H+, proton + Phosphoribosyl-AMP  (chloroplast)
   Genes: ATShahdara_1G38430

12. 1-(5-phospho-D-ribosyl)-AMP 1,6-hydrolase, EC 3.5.4.19
   H2O, water + Phosphoribosyl-AMP => 5-(5-Phospho-D-ribosylaminoformimino)-1-(5-phosphoribosyl)-imidazole-4-carboxamide  (chloroplast)
   Genes: ATShahdara_1G38430

13. N-(5'-phospho-D-ribosylformimino)-5-amino-1- (5''-phospho-D-ribosyl)-4-imidazolecarboxamide ketol-isomerase;, EC 5.3.1.16
   5-(5-Phospho-D-ribosylaminoformimino)-1-(5-phosphoribosyl)-imidazole-4-carboxamide => N-(5'-Phospho-D-1'-ribulosylformimino)-5-amino-1-(5''-phospho-D-ribosyl)-4-imidazolecarboxamide  (chloroplast)

14. 5-[(5-phospho-1-deoxy-D-ribulos-1-ylamino)methylideneamino]-1-(5-phospho-beta-D-ribosyl)imidazole-4-carboxamide D-erythro-1-(imidazol-4-yl)glycerol 3-phosphate-lyase (L-glutamine-hydrolysing; 5-amino-1-(5-phospho-beta-D-ribosyl)imidazole-4-carboxamide-forming), EC 4.3.2.10
   Glutamine + N-(5'-Phospho-D-1'-ribulosylformimino)-5-amino-1-(5''-phospho-D-ribosyl)-4-imidazolecarboxamide => Glutamate + 3 H+, proton + D-erythro-1-(Imidazol-4-yl)glycerol 3-phosphate + 5-amino-1-(5-phospho-D-ribosyl)imidazole-4-carboxamide  (chloroplast)
   Genes: ATShahdara_4G33840

15. D-erythro-1-(Imidazol-4-yl)glycerol 3-phosphate hydro-lyase, EC 4.2.1.19
   D-erythro-1-(Imidazol-4-yl)glycerol 3-phosphate => H2O, water + 3-(Imidazol-4-yl)-2-oxopropyl phosphate  (chloroplast)
   Genes: ATShahdara_3G31720

16. D-erythro-1-(Imidazol-4-yl)glycerol 3-phosphate hydro-lyase, EC 4.2.1.19
   D-erythro-1-(Imidazol-4-yl)glycerol 3-phosphate => H2O, water + 3-(Imidazol-4-yl)-2-oxopropyl phosphate  (chloroplast)
   Genes: ATShahdara_4G21990

17. S-adenosyl-L-methionine:L-histidine N-methyltransferase
   L-Histidine + S-Adenosylmethionine => H+, proton + N(pi)-Methyl-L-histidine + Adenosylhomocysteine  (chloroplast)
   Genes: ATShahdara_3G58610
   Note: Imported from aragem model, gpr from Uniprot

18. S-adenosyl-L-methionine:L-histidine N-methyltransferase
   L-Histidine + S-Adenosylmethionine => H+, proton + N(pi)-Methyl-L-histidine + Adenosylhomocysteine  (chloroplast)
   Genes: ATShahdara_5G28470
   Note: Imported from aragem model, gpr from Uniprot

19. L-histidine carboxy-lyase (histamine-forming)
   L-Histidine => Histamine + CO2, carbon dioxide  (chloroplast)
   Note: Evidence and GPR from Uniprot or BRENDA

Genes: ATShahdara_1G18540, ATShahdara_1G52400, ATShahdara_1G57810, ATShahdara_3G58610, ATShahdara_5G28470, ATShahdara_1G64260, ATShahdara_5G18650, ATShahdara_3G31720, ATShahdara_4G21990, ATShahdara_1G38430, ATShahdara_4G33840

Subsystem: Histidine metabolism